Citrate cycle (TCA cycle) in Cellulophaga lytica DSM 7489
Subsystem of KBase model GCF_000190595.1, a genome-scale metabolic model of Cellulophaga lytica DSM 7489. It holds 11 reactions and 9 genes.
The model file names no subsystems; reactions are grouped by the subsystem or pathway that their identifiers have in BiGG, VMH, KEGG or MetaCyc, so a group may be only a fragment of its pathway.

- NAD + L-Malate <-> NADH + Oxaloacetate + H+ in the cytosol. (S)-malate:NAD+ oxidoreductase (EC 1.1.1.299, 1.1.1.37), encoded by CELLY_RS11515. KEGG R00342.
- H2O + Acetyl-CoA + Oxaloacetate -> CoA + H+ + Citrate in the cytosol. acetyl-CoA:oxaloacetate C-acetyltransferase (thioester-hydrolysing) (EC 2.3.3.1, 2.3.3.16, 2.3.3.3), encoded by CELLY_RS10925. KEGG R00351.
- Citrate <-> H2O + cis-Aconitate in the cytosol. citrate hydro-lyase (cis-aconitate-forming) (EC 4.2.1.3, 4.2.1.4), encoded by CELLY_RS02350. KEGG R01325.
- Isocitrate <-> H2O + cis-Aconitate in the cytosol. isocitrate hydro-lyase (cis-aconitate-forming) (EC 4.2.1.3), encoded by CELLY_RS02350. KEGG R01900.
- ATP + CoA + Succinate <-> ADP + Phosphate + Succinyl-CoA in the cytosol. Succinate:CoA ligase (ADP-forming) (EC 6.2.1.5), encoded by sucD [CELLY_RS14890] and sucC [CELLY_RS00505]. KEGG R00405.
- Succinyl-CoA + Dihydrolipoamide <-> CoA + S-Succinyldihydrolipoamide in the cytosol. succinyl-CoA:enzyme N6-(dihydrolipoyl)lysine S-succinyltransferase (EC 2.3.1.61), encoded by odhB [CELLY_RS09135]. KEGG R02570.
- Lipoamide + 3-Carboxy-1-hydroxypropyl-ThPP <-> TPP + S-Succinyldihydrolipoamide in the cytosol. 3-Carboxy-1-hydroxypropyl-ThPP:lipoamde (EC 1.2.4.2), encoded by CELLY_RS09130. KEGG R03316.
- 2-Oxoglutarate + TPP + H+ -> CO2 + 3-Carboxy-1-hydroxypropyl-ThPP in the cytosol. 2-Oxoglutarate:Thiamin diphosphate 2-oxidoreductase(decarboxylating (EC 1.2.4.2), encoded by CELLY_RS09130. KEGG R00621.
- L-Malate <-> H2O + Fumarate in the cytosol. (S)-malate hydro-lyase (fumarate-forming) (EC 4.2.1.2), encoded by fumC [CELLY_RS13620]. KEGG R01082.
- NADP + Isocitrate <-> NADPH + H+ + Oxalosuccinate in the cytosol. Isocitrate:NADP+ oxidoreductase (decarboxylating) (EC 1.1.1.42), encoded by CELLY_RS00075. KEGG R01899.
- H+ + Oxalosuccinate -> CO2 + 2-Oxoglutarate in the cytosol. oxalosuccinate carboxy-lyase (2-oxoglutarate-forming) (EC 1.1.1.42, 4.1.1.-), encoded by CELLY_RS00075. KEGG R00268.